One subsystem of Lactobacillus paralimentarius DSM 19674 (Tjmoutinho/Lactobacillus), a genome-scale metabolic model of Companilactobacillus paralimentarius: 3 reactions and 3 genes.
The model file names no subsystems; reactions are grouped by the subsystem or pathway that their identifiers have in BiGG, VMH, KEGG or MetaCyc, so a group may be only a fragment of its pathway.

reaction | equation | compartment | EC | gene rule | PMID
1D-myo-Inositol 3-phosphate phosphohydrolase | H2O + Inositol 3-phosphate -> Phosphate + L-Inositol | cytosol | 3.1.3.25 | 1423788_._3_._peg_._1782 | -
ATP:streptomycin 6-phosphotransferase | ATP + Streptomycin <-> ADP + Streptomycin 6-phosphate | cytosol | 2.7.1.72 | 1423788_._3_._peg_._2839 | -
ATP:D-glucose 6-phosphotransferase | ATP + D-Glucose <-> ADP + H+ + D-glucose-6-phosphate | cytosol | 2.7.1.1, 2.7.1.2 | 1423788_._3_._peg_._1317 | -

Genes: 1423788_._3_._peg_._1782, 1423788_._3_._peg_._2839, 1423788_._3_._peg_._1317

Subsystem: Streptomycin biosynthesis